The Consensus Genome-Scale Metabolic Model of Yeast (hongzhonglu/digital_cell_course): Transport [c, p]
Organism: Saccharomyces cerevisiae S288C
28 reactions and 1 gene.

1. 4-hydroxy-2-oxoglutarate transport (r_1610)
   4-hydroxy-2-oxoglutarate [cytoplasm] ⇌ 4-hydroxy-2-oxoglutarate [peroxisome]

2. acetylcarnitine transport (r_1638)
   O-acetylcarnitine [peroxisome] → O-acetylcarnitine [cytoplasm]

3. AKG transporter, peroxisome (r_1647)
   2-oxoglutarate [cytoplasm] ⇌ 2-oxoglutarate [peroxisome]

4. aspartate-glutamate transporter (r_1659)
   L-aspartate [cytoplasm] + L-glutamate [peroxisome] ⇌ L-aspartate [peroxisome] + L-glutamate [cytoplasm]

5. carnitine transport (r_1673)
   (R)-carnitine [cytoplasm] → (R)-carnitine [peroxisome]

6. carnitine-acetylcarnitine carrier (r_1674)
   (R)-carnitine [cytoplasm] + O-acetylcarnitine [peroxisome] → (R)-carnitine [peroxisome] + O-acetylcarnitine [cytoplasm]

7. CO2 transport (r_1695)
   CO2 [cytoplasm] ⇌ CO2 [peroxisome]

8. coenzyme A transport (r_1700)
   CoA [peroxisome] ⇌ CoA [cytoplasm]

9. diphosphate transport (r_1747)
   diphosphate [cytoplasm] ⇌ diphosphate [peroxisome]

10. fatty acid transport (r_1770)
   decanoate [cytoplasm] ⇌ decanoate [peroxisome]
   Genes: FAT1 [YBR041W]

11. fatty acid transport (r_1775)
   palmitoleate [cytoplasm] ⇌ palmitoleate [peroxisome]
   Genes: FAT1 [YBR041W]

12. fatty acid transport (r_1776)
   octanoate [cytoplasm] ⇌ octanoate [peroxisome]

13. glyoxylate transport (r_1817)
   glyoxylate [cytoplasm] ⇌ glyoxylate [peroxisome]

14. H+ diffusion (r_1830)
   H+ [cytoplasm] ⇌ H+ [peroxisome]

15. L-erythro-4-hydroxyglutamate transport (r_1885)
   erythro-4-hydroxy-L-glutamic acid [cytoplasm] ⇌ erythro-4-hydroxy-L-glutamic acid [peroxisome]

16. NMN transport (r_1971)
   NMN [cytoplasm] ⇌ NMN [peroxisome]

17. O2 transport (r_1980)
   oxygen [cytoplasm] ⇌ oxygen [peroxisome]

18. oxidized thioredoxin transport (r_1991)
   TRX1 disulphide [cytoplasm] ⇌ TRX1 disulphide [peroxisome]

19. reduced thioredoxin transport (r_2037)
   TRX1 [cytoplasm] ⇌ TRX1 [peroxisome]

20. tyrosine transport (r_2087)
   L-tyrosine [cytoplasm] ⇌ L-tyrosine [peroxisome]

21. water diffusion (r_2098)
   H2O [cytoplasm] ⇌ H2O [peroxisome]

22. butyrate (n-C4:0) transport, cytoplasm-peroxisome (r_2229)
   butyrate [cytoplasm] ⇌ butyrate [peroxisome]

23. hexanoate (n-C6:0) transport, cytoplasm-peroxisome (r_2230)
   hexanoate [cytoplasm] ⇌ hexanoate [peroxisome]

24. 3-(4-hydroxyphenyl)pyruvate transport (r_4601)
   3-(4-hydroxyphenyl)pyruvate [cytoplasm] + H+ [cytoplasm] ⇌ 3-(4-hydroxyphenyl)pyruvate [peroxisome] + H+ [peroxisome]
   Note: added after Gapfilling (PR #185); seed:rxn09802; unknown transporter

25. propionate transport, cytosol (r_4686)
   propionate [peroxisome] ⇌ propionate [cytoplasm]
   Note: added for FA ester pathways (PR #190)

26. citrate/isocitrate antiport (r_1688)
   citrate [cytoplasm] + isocitrate [peroxisome] ⇌ citrate [peroxisome] + isocitrate [cytoplasm]

27. citrate/malate antiport (r_1689)
   (S)-malate [cytoplasm] + citrate [peroxisome] ⇌ (S)-malate [peroxisome] + citrate [cytoplasm]

28. malate/oxaloacetate shuttle (r_1930)
   (S)-malate [peroxisome] + oxaloacetate [cytoplasm] ⇌ (S)-malate [cytoplasm] + oxaloacetate [peroxisome]